Phenylalanine, tyrosine and tryptophan biosynthesis in Arabidopsis thaliana
Subsystem of Model Exported from COBRA Toolbox (emilpaulitz/PCM), a genome-scale metabolic model of Arabidopsis thaliana. It holds 15 reactions and 31 genes.

1. L-arogenate:NADP+ oxidoreductase, EC 1.3.1.78
   NADP+ + Arogenate => NADPH + CO2, carbon dioxide + L-Tyrosine  (chloroplast)
   Genes: LOC113323165
   Rhea 15417, 15418; KEGG R00733; MetaNetX MNXR106659

2. prephenate hydro-lyase (decarboxylating; phenylpyruvate-forming), EC 4.2.1.91, 4.2.1.51
   H+, proton + Prephenate <=> H2O, water + CO2, carbon dioxide + Phenylpyruvate  (chloroplast)
   Genes: lcl_NC_039364.1_prot_XP_026403406.1_4374 or lcl_NC_039366.1_prot_XP_026414569.1_5324
   Rhea 21648, 21649; KEGG R01373; MetaNetX MNXR151441

3. chorismate pyruvate-lyase (amino-accepting; anthranilate-forming), EC 4.1.3.27
   Ammonia + Chorismate <=> H2O, water + Pyruvate + H+, proton + Anthranilate  (chloroplast)
   Genes: LOC113310001 or LOC113310798 or LOC113324528
   KEGG R00985; MetaNetX MNXR152986

4. (1S,2R)-1-C-(indol-3-yl)glycerol 3-phosphate D-glyceraldehyde-3-phosphate-lyase, EC 4.2.1.20, 4.1.2.8
   Indoleglycerol phosphate <=> 2 H+, proton + Glyceraldehyde 3-phosphate + Indole  (chloroplast)
   Genes: ((lcl_NC_039359.1_prot_XP_026449879.1_6151 or lcl_NC_039359.1_prot_XP_026449880.1_6152 or lcl_NC_039367.1_prot_XP_026422690.1_2860 or lcl_NC_039367.1_prot_XP_026422691.1_2861) and (lcl_NC_039359.1_prot_XP_026448332.1_3751 or lcl_NC_039367.1_prot_XP_026422374.1_1414)) or ((lcl_NC_039359.1_prot_XP_026449879.1_6151 or lcl_NC_039359.1_prot_XP_026449880.1_6152 or lcl_NC_039367.1_prot_XP_026422690.1_2860 or lcl_NC_039367.1_prot_XP_026422691.1_2861) and (lcl_NC_039359.1_prot_XP_026448332.1_3751 or lcl_NC_039367.1_prot_XP_026422374.1_1414))
   Rhea 14081, 14082; KEGG R02340; MetaNetX MNXR151536

5. N-(5-Phospho-beta-D-ribosyl)anthranilate ketol-isomerase, EC 5.3.1.24
   3 H+, proton + N-(5-Phospho-D-ribosyl)anthranilate => 1-(2-Carboxyphenylamino)-1-deoxy-D-ribulose 5-phosphate  (chloroplast)
   Genes: LOC113310324 or LOC113336154
   Rhea 21540, 21541; KEGG R03509; MetaNetX MNXR103156

6. 1-(2-Carboxyphenylamino)-1-deoxy-D-ribulose-5-phosphate carboxy-lyase(cyclizing), EC 4.1.1.48
   1-(2-Carboxyphenylamino)-1-deoxy-D-ribulose 5-phosphate => H2O, water + CO2, carbon dioxide + Indoleglycerol phosphate  (chloroplast)
   Genes: LOC113288220 or LOC113301889
   Rhea 23476, 23477; KEGG R03508; MetaNetX MNXR145290

7. L-serine hydro-lyase [adding 1-C-(indol-3-yl)glycerol 3-phosphate; L-tryptophan and glyceraldehyde-3-phosphate-forming], EC 4.2.1.20
   Serine + Indoleglycerol phosphate => H2O, water + L-Tryptophan + 2 H+, proton + Glyceraldehyde 3-phosphate  (chloroplast)
   Genes: ((lcl_NC_039359.1_prot_XP_026449879.1_6151 or lcl_NC_039359.1_prot_XP_026449880.1_6152 or lcl_NC_039367.1_prot_XP_026422690.1_2860 or lcl_NC_039367.1_prot_XP_026422691.1_2861) and (lcl_NC_039359.1_prot_XP_026448332.1_3751 or lcl_NC_039367.1_prot_XP_026422374.1_1414)) or ((lcl_NC_039359.1_prot_XP_026449879.1_6151 or lcl_NC_039359.1_prot_XP_026449880.1_6152 or lcl_NC_039367.1_prot_XP_026422690.1_2860 or lcl_NC_039367.1_prot_XP_026422691.1_2861) and (lcl_NC_039359.1_prot_XP_026448332.1_3751 or lcl_NC_039367.1_prot_XP_026422374.1_1414))
   Rhea 10532, 10533; KEGG R02722; MetaNetX MNXR146414

8. AGN dehydratase, EC 4.2.1.91
   H+, proton + Arogenate => H2O, water + CO2, carbon dioxide + Phenylalanine  (chloroplast)
   Genes: LOC113298789 or lcl_NC_039364.1_prot_XP_026403406.1_4374 or lcl_NC_039366.1_prot_XP_026414569.1_5324
   Rhea 12536, 12537; KEGG R00691; MetaNetX MNXR95958

9. L-Phenylalanine:2-oxoglutarate aminotransferase, EC 2.6.1.1, 2.6.1.9
   alpha-Ketoglutarate, 2-Oxoglutarate + Phenylalanine <=> Glutamate + Phenylpyruvate  (chloroplast)
   Genes: lcl_NC_039360.1_prot_XP_026454710.1_1541 or lcl_NC_039360.1_prot_XP_026454711.1_1542 or lcl_NC_039362.1_prot_XP_026387514.1_3215 or lcl_NC_039362.1_prot_XP_026387515.1_3216
   Rhea 25152, 25153; KEGG R00694; MetaNetX MNXR126234

10. prephenate:NADP+ oxidoreductase(decarboxylating), EC 1.3.1.13
   NADP+ + H+, proton + Prephenate => NADPH + CO2, carbon dioxide + 3-(4-Hydroxyphenyl)pyruvate  (chloroplast)
   Rhea 21640, 21641; KEGG R01730; MetaNetX MNXR146106
   Note: Imported from aragem model, gpr from Uniprot

11. L-serine hydro-lyase (adding indole; L-tryptophan-forming), EC 4.2.1.20
   Serine + Indole => H2O, water + L-Tryptophan  (chloroplast)
   Genes: ((lcl_NC_039359.1_prot_XP_026449879.1_6151 or lcl_NC_039359.1_prot_XP_026449880.1_6152 or lcl_NC_039367.1_prot_XP_026422690.1_2860 or lcl_NC_039367.1_prot_XP_026422691.1_2861) and (lcl_NC_039359.1_prot_XP_026448332.1_3751 or lcl_NC_039367.1_prot_XP_026422374.1_1414)) or ((lcl_NC_039359.1_prot_XP_026449879.1_6151 or lcl_NC_039359.1_prot_XP_026449880.1_6152 or lcl_NC_039367.1_prot_XP_026422690.1_2860 or lcl_NC_039367.1_prot_XP_026422691.1_2861) and (lcl_NC_039359.1_prot_XP_026448332.1_3751 or lcl_NC_039367.1_prot_XP_026422374.1_1414))
   Rhea 26434, 26435; KEGG R00674; MetaNetX MNXR146597

12. N-(5-Phospho-D-ribosyl)anthranilate:pyrophosphate phosphoribosyl-transferase, EC 2.4.2.18
   Diphosphate, Pyrophosphate + N-(5-Phospho-D-ribosyl)anthranilate <=> Anthranilate + 5-Phosphoribosyl 1-pyrophosphate  (chloroplast)
   Genes: LOC113276479 or LOC113282448
   Rhea 11768, 11769; KEGG R01073; MetaNetX MNXR190678

13. Chorismate pyruvate-lyase (amino-accepting), EC 4.1.3.27
   Glutamine + Chorismate => Pyruvate + Glutamate + H+, proton + Anthranilate  (chloroplast)
   Genes: (AT1G24807 and ASA2 and AT3G55870 and lcl_NC_039366.1_prot_XP_026417086.1_4496) or (AT1G24909 and ASA2 and AT3G55870 and lcl_NC_039366.1_prot_XP_026417086.1_4496) or (ASB1 and ASA2 and AT3G55870 and lcl_NC_039366.1_prot_XP_026417086.1_4496) or (AT1G24807 and ASA2 and ASA1 and lcl_NC_039366.1_prot_XP_026417086.1_4496) or (AT1G24909 and ASA2 and ASA1 and lcl_NC_039366.1_prot_XP_026417086.1_4496) or (ASB1 and ASA2 and ASA1 and lcl_NC_039366.1_prot_XP_026417086.1_4496)
   Rhea 21732, 21733; KEGG R00986; MetaNetX MNXR95843
   Note: GPR curated from Uniprot stating that this enzyme is aheterotetramer, and a phylogenetic tree from an MSA of allgenes from KEGG associated to this reaction to find out whichof the genes not manually curated in Uniprot is an isoform ofwhich manually curated subunit.

14. Chorismate pyruvatemutase, EC 5.4.99.5
   Chorismate <=> Prephenate  (chloroplast)
   Rhea 13897, 13898; KEGG R01715; MetaNetX MNXR153200

15. L-arogenate:2-oxoglutarate aminotransferase, EC 2.6.1.57, 2.6.1.78
   Oxaloacetate + Arogenate <=> Aspartate + Prephenate  (chloroplast)
   Genes: AAT
   Rhea 20445, 20446; KEGG R01731; MetaNetX MNXR147400
   Note: Imported from aragem model, gpr from Uniprot